Reactions with no subsystem in Streptococcus thermophilus CNRZ1066 (part 1 of 2)
Subsystem of Streptococcus thermophilus CNRZ1066 (ModelSEED/ProjectNotebooks), a genome-scale metabolic model of Streptococcus thermophilus CNRZ1066. It holds 268 reactions and 192 genes.

1. L-Serine hydro-lyase (adding homocysteine), EC 4.2.1.22
   Homocysteine + L-Serine <-> Cystathionine + H2O  (cytosol)
   Genes: peg_1481

2. O-Succinyl-L-homoserine succinate-lyase (adding cysteine), EC 2.5.1.48
   Succinate + Cystathionine + H+ <-> O-Succinyl-L-homoserine + L-Cysteine  (cytosol)
   Genes: peg_1197

3. thiazole phosphate synthesis
   L-Tyrosine + ATP + L-Cysteine + 1-deoxy-D-xylulose5-phosphate -> 4-Hydroxy-benzylalcohol + CO2 + AMP + H2O + L-Alanine + PPi + 4-Methyl-5--2-phosphoethyl-thiazole  (cytosol)
   Genes: peg_780

4. Protein synthesis (B. subtilis)
   0.7723 Glycine + 0.4928 L-Glutamate + 0.5807 L-Valine + 0.1546 L-Histidine + 0.2145 L-Methionine + 0.2097 L-Tyrosine + 0.1073 L-Cysteine + 0.6555 L-Leucine + 0.5051 L-Alanine + 0.2801 L-Asparagine + 0.5107 L-Isoleucine + 0.3653 L-Arginine + 0.4928 L-Glutamine + 0.3329 L-Phenylalanine + 0.3526 L-Threonine + 0.1028 L-Tryptophan + 0.4091 L-Serine + 0.3041 L-Proline + 0.6114 L-Lysine + 0.2801 L-Aspartate <-> Protein  (cytosol)
   Genes: peg_1561 or peg_1120 or peg_1560 or peg_200 or peg_882 or peg_883 or peg_1686 or peg_1685 or peg_1167 or peg_1684 or peg_1562 or peg_1683 or peg_86 or peg_202 or peg_1082 or peg_248 or peg_1558 or peg_1557 or peg_1556 or peg_1555 or peg_1797 or peg_1836 or peg_1879 or peg_1559 or peg_1110 or peg_1550 or peg_331 or peg_99 or peg_1470 or peg_1554 or peg_1795 or peg_217 or peg_855 or peg_537 or peg_93 or peg_931 or peg_809 or peg_928 or peg_1469 or peg_1546 or peg_1820 or peg_1748 or peg_1549 or peg_1548 or peg_188 or peg_585 or peg_860 or peg_69 or peg_223 or peg_68 or peg_1266 or peg_64 or peg_943 or peg_1062 or peg_1217 or peg_1857 or peg_1176 or peg_1693 or peg_1692 or peg_595 or peg_1691 or peg_1690 or peg_1574 or peg_1177 or peg_1694 or peg_593 or peg_796 or peg_554 or peg_797 or peg_909 or peg_1800 or peg_1326 or peg_1689 or peg_1325 or peg_1688 or peg_1247 or peg_1687 or peg_1725 or peg_1724 or peg_1801

5. Biomass
   4.29e-05 Cu2+ + 2.81532e-05 Sulfate + 8.89047e-06 Isoheptadecanoylcardiolipin (B. subtilis) + 8.54993e-06 Stearoylcardiolipin (B. subtilis) + 40 H2O + 1.55164e-06 Anteisoheptadecanoyllipoteichoic acid (n=24), linked, glucose substituted + 0.025 DNA + 7.72201e-05 Cl- + 2.84803e-06 Stearoyllipoteichoic acid (n=24), linked, unsubstituted + 8.89047e-06 Anteisoheptadecanoylcardiolipin (B. subtilis) + 4.58085e-05 Co2+ + 2.08988e-06 Isoheptadecanoyllipoteichoic acid (n=24), linked, D-alanine substituted + 4.158e-05 Zn2+ + 1.39031e-06 Isoheptadecanoyllipoteichoic acid (n=24), linked, N-acetyl-D-glucosamine + 2.08063e-06 Stearoyllipoteichoic acid (n=24), linked, D-alanine substituted + 1.60875e-05 Phosphatidylglycerol dioctadecanoyl + 8.40653e-07 glycerol teichoic acid (n=45), linked, glucose substituted + 7.81128e-06 AMP + 0.5 Protein + 40 ATP + 6.93001e-05 K+ + 5.91401e-06 5-Methyltetrahydrofolate + 1.57353e-06 glycerol teichoic acid (n=45), linked, unsubstituted + 6.6387e-06 Peptidoglycan polymer (n subunits) + 4.08263e-06 NAD + 7.5706e-06 ACP + 6.10091e-06 Tetrahydrofolate + 5.19751e-06 GTP + 0.000112613 Mg + 1.66889e-05 Dianteisoheptadecanoylphosphatidylglycerol + 1.42401e-05 Bactoprenyl diphosphate + 6.12858e-06 GDP + 9.86497e-07 tcam + 8.39349e-06 CMP + 1.53563e-05 PPi + 6.75676e-05 Ca2+ + 1.54653e-06 Stearoyllipoteichoic acid (n=24), linked, glucose substituted + 1.09866e-05 Pyridoxal phosphate + 6.73991e-06 CDP + 2.8654e-06 Anteisoheptadecanoyllipoteichoic acid (n=24), linked, unsubstituted + 1.82615e-05 Spermidine + 1.55164e-06 Isoheptadecanoyllipoteichoic acid (n=24), linked, glucose substituted + 8.83236e-06 GSH + 3.003e-05 Putrescine + 3.45173e-06 FAD + 4.82625e-05 fe3 + 3.64737e-06 NADP + 7.18804e-06 Riboflavin + 5.73822e-06 10-Formyltetrahydrofolate + 7.46603e-06 GMP + 0.05 mRNA + 5.63063e-06 CTP + 2.8654e-06 Isoheptadecanoyllipoteichoic acid (n=24), linked, unsubstituted + 4.82625e-05 Fe2+ + 1.38621e-06 Stearoyllipoteichoic acid (n=24), linked, N-acetyl-D-glucosamine + 1.66889e-05 Diisoheptadecanoylphosphatidylglycerol + 3.53757e-06 CoA + 4.914e-05 Mn2+ + 1.13852e-06 glycerol teichoic acid (n=45), linked, D-ala substituted + 2.08988e-06 Anteisoheptadecanoyllipoteichoic acid (n=24), linked, D-alanine substituted + 6.77369e-06 S-Adenosyl-L-methionine + 1.39031e-06 Anteisoheptadecanoyllipoteichoic acid (n=24), linked, N-acetyl-D-glucosamine -> Biomass + 40 Phosphate + 7.5706e-06 apo-ACP + 40 ADP + 1.01914e-05 Peptidoglycan polymer (n-1 subunits) + 40 H+  (cytosol)
   Genes: BOF

6. Peptidoglycan subunit synthesis
   Undecaprenyl-diphospho-N-acetylmuramoyl--N-acetylglucosamine-L-ala-D-glu-meso-2-6-diaminopimeloyl-D-ala-D-ala + Peptidoglycan polymer (n-1 subunits) <-> Peptidoglycan polymer (n subunits) + Bactoprenyl diphosphate  (cytosol)
   Genes: peg_85 or peg_519 or peg_1265

7. Teichoic acid (D-alanine substituted) export, EC 3.6.3.40
   Prenol-45n teichoic acid-alanine substituted + Peptidoglycan polymer (n-1 subunits) <-> Undecaprenylphosphate + glycerol teichoic acid (n=45), linked, D-ala substituted  (cytosol)
   Genes: INITIAL

8. Teichoic acid (glucose substituted) export, EC 3.6.3.40
   Prenol-45n teichoic acid-glucose substituted + Peptidoglycan polymer (n-1 subunits) <-> Undecaprenylphosphate + glycerol teichoic acid (n=45), linked, glucose substituted  (cytosol)
   Genes: INITIAL

9. Teichoic acid (unsubstituted) export, EC 3.6.3.40
   Peptidoglycan polymer (n-1 subunits) + Prenol-45n teichoic acid <-> glycerol teichoic acid (n=45), linked, unsubstituted + Undecaprenylphosphate  (cytosol)
   Genes: INITIAL

10. aminopeptidase
   H2O + ala-L-glu-L <-> L-Glutamate + L-Alanine  (cytosol)
   Genes: peg_1256 or peg_503

11. 4-Hydroxy-L-glutamate:2-oxoglutarate aminotransferase, EC 2.6.1.23
   2-Oxoglutarate + 4-Hydroxy-L-glutamate <-> L-Glutamate + 4-Hydroxy-2-oxoglutarate  (cytosol)
   Genes: peg_1300 or peg_1216 or peg_1810 or peg_912

12. 10-Formyltetrahydrofolate:L-glutamate ligase (ADP-forming), EC 6.3.2.12, 6.3.2.17
   10-Formyltetrahydrofolate + L-Glutamate + ATP -> Phosphate + ADP + H+ + 10-Formyl-THF-L-glutamate  (cytosol)
   Genes: peg_1245 or peg_1601

13. aminopeptidase
   H2O + gly-glu-L <-> Glycine + L-Glutamate  (cytosol)
   Genes: peg_1256 or peg_503

14. aminopeptidase, EC 3.4.13.18
   L-alanylglycine + H2O <-> Glycine + L-Alanine  (cytosol)
   Genes: peg_1256 or peg_503

15. aminopeptidase
   H2O + gly-asn-L <-> Glycine + L-Asparagine  (cytosol)
   Genes: peg_1256 or peg_503

16. aminopeptidase, EC 3.4.13.18
   Gly-Gln + H2O <-> Glycine + L-Glutamine  (cytosol)
   Genes: peg_1256 or peg_503

17. Gly-Leu aminopeptidase, EC 3.4.11.2
   H2O + Gly-Leu <-> Glycine + L-Leucine  (cytosol)
   Genes: peg_1256 or peg_503

18. Gly-Phe aminopeptidase, EC 3.4.11.2
   H2O + Gly-Phe <-> Glycine + L-Phenylalanine  (cytosol)
   Genes: peg_1256 or peg_503

19. Gly-Try aminopeptidase, EC 3.4.11.2
   Gly-Tyr + H2O <-> Glycine + L-Tyrosine  (cytosol)
   Genes: peg_1256 or peg_503

20. Gly-Cys aminopeptidase, EC 3.4.11.2
   Gly-Cys + H2O <-> Glycine + L-Cysteine  (cytosol)
   Genes: peg_1256 or peg_503

21. aminopeptidase, EC 3.4.13.18
   H2O + gly-asp-L <-> Glycine + L-Aspartate  (cytosol)
   Genes: peg_1256 or peg_503

22. aminopeptidase, EC 3.4.13.18
   Gly-Met + H2O <-> Glycine + L-Methionine  (cytosol)
   Genes: peg_1256 or peg_503

23. aminopeptidase
   met-L-ala-L + H2O + H+ <-> L-Methionine + L-Alanine  (cytosol)
   Genes: peg_1256 or peg_503

24. aminopeptidase, EC 3.4.13.18
   H2O + Ala-His <-> L-Histidine + L-Alanine  (cytosol)
   Genes: peg_1256 or peg_503

25. aminopeptidase, EC 3.4.13.18
   Ala-Leu + H2O <-> L-Leucine + L-Alanine  (cytosol)
   Genes: peg_1256 or peg_503

26. aminopeptidase
   ala-L-Thr-L + H2O <-> L-Threonine + L-Alanine  (cytosol)
   Genes: peg_1256 or peg_503

27. aminopeptidase, EC 3.4.13.18
   Ala-Gln + H2O <-> L-Glutamine + L-Alanine  (cytosol)
   Genes: peg_1256 or peg_503

28. aminopeptidase, EC 3.4.13.18
   H2O + ala-L-asp-L <-> L-Alanine + L-Aspartate  (cytosol)
   Genes: peg_1256 or peg_503

29. cysteine synthase (Thiosulfate), EC 2.5.1.47, 2.5.1.49
   trdrd + H2S2O3 + O-Acetyl-L-serine <-> trdox + L-Cysteine + Sulfite + Acetate  (cytosol)
   Genes: peg_1441

30. Salicin 6-phosphate glucohydrolase
   Salicin-6P + H2O <-> Saligenin + D-glucose-6-phosphate  (cytosol)
   Genes: peg_660 or peg_1805 or peg_658 or peg_659 or peg_1804

31. D-Glucose-6-phosphate ketol-isomerase, EC 5.3.1.9
   D-glucose-6-phosphate <-> D-fructose-6-phosphate  (cytosol)
   Genes: peg_1851

32. D-Mannose-6-phosphate ketol-isomerase, EC 5.3.1.8
   D-mannose-6-phosphate <-> D-fructose-6-phosphate  (cytosol)
   Genes: peg_385 or peg_421 or peg_384

33. ATP:D-fructose 6-phosphotransferase, EC 2.7.1.1, 2.7.1.4
   D-Fructose + ATP <-> D-fructose-6-phosphate + ADP  (cytosol)
   Genes: peg_495

34. Arbutin 6-phosphate glucohydrolase, EC 3.2.1.86
   Arbutin-6P + H2O <-> Quinol + D-glucose-6-phosphate  (cytosol)
   Genes: peg_660 or peg_1805 or peg_658 or peg_659 or peg_1804

35. 6-Phospho-beta-D-glucosyl-(1,4)-D-gluxose glucohydrolase, EC 3.2.1.86
   H2O + cellobiose 6-phoshate <-> D-Glucose + D-glucose-6-phosphate  (cytosol)
   Genes: peg_660 or peg_1805 or peg_658 or peg_659 or peg_1804

36. Lactose galactohydrolase, EC 3.2.1.108, 3.2.1.23
   LACT + H2O <-> D-Glucose + Galactose  (cytosol)
   Genes: peg_484

37. citrate hydro-lyase, EC 4.2.1.3
   Citrate <-> Isocitrate  (cytosol)
   Genes: peg_1656

38. C180SN
   Acetoacetyl-ACP + 7 Malonyl-acyl-carrierprotein- + 23 H+ + 16 NADPH -> 7 ACP + 7 CO2 + 8 H2O + Octadecanoyl-ACP + 16 NADP  (cytosol)
   Genes: GAP

39. 2-methylbutanoyl-CoA:[acyl-carrier-protein] transferase, EC 2.3.1.0
   2-Methylbutyryl-CoA + ACP <-> CoA + 2-methylbutyryl-ACP  (cytosol)
   Genes: peg_1452

40. 4-methyl-3-oxo-hexanoyl-ACP:malonyl-[acyl-carrier-protein] C-acyltransferase (decarboxylating), EC 2.3.1.0
   Malonyl-acyl-carrierprotein- + H+ + 2-methylbutyryl-ACP -> ACP + CO2 + 4-methyl-3-oxo-hexanoyl-ACP  (cytosol)
   Genes: peg_1454 and peg_1449

41. 3-methylbutanoyl-CoA:[acyl-carrier-protein] transferase, EC 2.3.1.0
   ACP + Isovaleryl-CoA <-> CoA + isovaleryl-ACP  (cytosol)
   Genes: peg_1452

42. 3-methylbutanoyl-ACP:malonyl-[acyl-carrier-protein] C-acyltransferase (decarboxylating), EC 2.3.1.0
   isovaleryl-ACP + Malonyl-acyl-carrierprotein- + H+ -> ACP + 5-methyl-3-oxo-hexanoyl-ACP + CO2  (cytosol)
   Genes: peg_1454 and peg_1449

43. 14-methyl-hexa-decanoyl-ACP:[acyl-carrier-protein] transferase, EC 2.3.1.0
   CoA + 14-methyl-hexa-decanoyl-ACP <-> fa12coa + ACP  (cytosol)
   Genes: peg_1452

44. anteisoheptadecanoyl-1-acylglycerol-3-phosphate O-acyltransferase, EC 2.3.1.51
   fa12coa + 1-anteisoheptadecanoyl-sn-glycerol 3-phosphate -> 1,2-dianteisoheptadecanoyl-sn-glycerol 3-phosphate + CoA  (cytosol)
   Genes: peg_1385

45. anteisoheptadecanoyl-phosphatidate cytidylyltransferase, EC 2.7.7.41
   1,2-dianteisoheptadecanoyl-sn-glycerol 3-phosphate + CTP <-> PPi + CDP-1,2-dianteisoheptadecanoylglycerol  (cytosol)
   Genes: peg_1855

46. anteisoheptadecanoyl-CDPdiacylglycerol:sn-glycerol-3-phosphate 3-phosphatidyltransferase, EC 2.7.8.5
   Glycerol-3-phosphate + CDP-1,2-dianteisoheptadecanoylglycerol <-> Dianteisoheptadecanoylphosphatidylglycerophosphate + CMP  (cytosol)
   Genes: peg_325

47. anteisoheptadecanoyl-Phosphatidylglycerophosphate phosphohydrolase, EC 3.1.3.27
   H2O + Dianteisoheptadecanoylphosphatidylglycerophosphate -> Phosphate + Dianteisoheptadecanoylphosphatidylglycerol + H+  (cytosol)
   Genes: INITIAL

48. anteisoheptadecanoyl-cardiolipin synthase
   2 Dianteisoheptadecanoylphosphatidylglycerol <-> Anteisoheptadecanoylcardiolipin (B. subtilis) + Glycerol  (cytosol)
   Genes: peg_28

49. isohexadecanoyl-cardiolipin synthase
   2 Diisohexadecanoylphosphatidylglycerol <-> Glycerol + Isohexadecanoylcardiolipin (B. subtilis)  (cytosol)
   Genes: peg_28

50. anteisopentadecanoyl-cardiolipin synthase
   2 Dianteisopentadecanoylphosphatidylglycerol <-> Glycerol + Anteisopentadecanoylcardiolipin (B. subtilis)  (cytosol)
   Genes: peg_28

51. isopentadecanoyl-cardiolipin synthase
   2 Diisopentadecanoylphosphatidylglycerol <-> Isopentadecanoylcardiolipin (B. subtilis) + Glycerol  (cytosol)
   Genes: peg_28

52. stearoyl-cardiolipin synthase
   2 Phosphatidylglycerol dioctadecanoyl <-> Stearoylcardiolipin (B. subtilis) + Glycerol  (cytosol)
   Genes: peg_28

53. myristoyl-cardiolipin synthase
   2 Phosphatidylglycerol ditetradecanoyl <-> Myristoylcardiolipin (B. subtilis) + Glycerol  (cytosol)
   Genes: peg_28

54. palmitoyl-cardiolipin synthase
   2 Phosphatidylglycerol dihexadecanoyl <-> Glycerol + Palmitoylcardiolipin (B. subtilis)  (cytosol)
   Genes: peg_28

55. isotetradecanoyl-cardiolipin synthase
   2 Diisotetradecanoylphosphatidylglycerol <-> Isotetradecanoylcardiolipin (B. subtilis) + Glycerol  (cytosol)
   Genes: peg_28

56. isoheptadecanoyl-cardiolipin synthase
   2 Diisoheptadecanoylphosphatidylglycerol <-> Isoheptadecanoylcardiolipin (B. subtilis) + Glycerol  (cytosol)
   Genes: peg_28

57. anteisoheptadecanoyl-Diacylglycerol kinase, EC 2.7.1.107
   ATP + 1,2-Dianteisoheptadecanoyl-sn-glycerol <-> 1,2-dianteisoheptadecanoyl-sn-glycerol 3-phosphate + ADP  (cytosol)
   Genes: peg_130

58. anteisoheptadecanoyl-glycerol-3-phosphate O-acyltransferase, EC 2.3.1.15
   Glycerol-3-phosphate + fa12coa -> CoA + 1-anteisoheptadecanoyl-sn-glycerol 3-phosphate  (cytosol)
   Genes: peg_815 and peg_1882

59. 13-methyl-tetra-decanoyl-ACP:[acyl-carrier-protein] transferase, EC 2.3.1.0
   13-methyl-tetra-decanoyl-ACP + CoA <-> ACP + fa3coa  (cytosol)
   Genes: peg_1452

60. isopentadecanoyl-1-acylglycerol-3-phosphate O-acyltransferase, EC 2.3.1.51
   1-isopentadecanoyl-sn-glycerol 3-phosphate + fa3coa -> 1,2-diisopentadecanoyl-sn-glycerol 3-phosphate + CoA  (cytosol)
   Genes: peg_1385

61. isopentadecanoyl-phosphatidate cytidylyltransferase, EC 2.7.7.41
   1,2-diisopentadecanoyl-sn-glycerol 3-phosphate + CTP <-> CDP-1,2-diisopentadecanoylglycerol + PPi  (cytosol)
   Genes: peg_1855

62. isopentadecanoyl-CDPdiacylglycerol:sn-glycerol-3-phosphate 3-phosphatidyltransferase, EC 2.7.8.5
   Glycerol-3-phosphate + CDP-1,2-diisopentadecanoylglycerol <-> CMP + Diisopentadecanoylphosphatidylglycerophosphate  (cytosol)
   Genes: peg_325

63. isopentadecanoyl-Diacylglycerol kinase, EC 2.7.1.107
   ATP + 1,2-Diisopentadecanoyl-sn-glycerol <-> 1,2-diisopentadecanoyl-sn-glycerol 3-phosphate + ADP  (cytosol)
   Genes: peg_130

64. isopentadecanoyl-glycerol-3-phosphate O-acyltransferase, EC 2.3.1.15
   Glycerol-3-phosphate + fa3coa -> 1-isopentadecanoyl-sn-glycerol 3-phosphate + CoA  (cytosol)
   Genes: peg_815 and peg_1882

65. 15-methyl-hexa-decanoyl-ACP:[acyl-carrier-protein] transferase, EC 2.3.1.0
   15-methyl-hexa-decanoyl-ACP + CoA <-> fa11coa + ACP  (cytosol)
   Genes: peg_1452

66. isoheptadecanoyl-1-acylglycerol-3-phosphate O-acyltransferase, EC 2.3.1.51
   fa11coa + 1-isoheptadecanoyl-sn-glycerol 3-phosphate -> CoA + 1,2-diisoheptadecanoyl-sn-glycerol 3-phosphate  (cytosol)
   Genes: peg_1385

67. isoheptadecanoyl-phosphatidate cytidylyltransferase, EC 2.7.7.41
   1,2-diisoheptadecanoyl-sn-glycerol 3-phosphate + CTP <-> CDP-1,2-diisoheptadecanoylglycerol + PPi  (cytosol)
   Genes: peg_1855

68. isoheptadecanoyl-CDPdiacylglycerol:sn-glycerol-3-phosphate 3-phosphatidyltransferase, EC 2.7.8.5
   Glycerol-3-phosphate + CDP-1,2-diisoheptadecanoylglycerol <-> Diisoheptadecanoylphosphatidylglycerophosphate + CMP  (cytosol)
   Genes: peg_325

69. isoheptadecanoyl-Phosphatidylglycerophosphate phosphohydrolase, EC 3.1.3.27
   Diisoheptadecanoylphosphatidylglycerophosphate + H2O -> Diisoheptadecanoylphosphatidylglycerol + Phosphate + H+  (cytosol)
   Genes: INITIAL

70. isoheptadecanoyl-Diacylglycerol kinase, EC 2.7.1.107
   ATP + 1,2-Diisoheptadecanoyl-sn-glycerol <-> 1,2-diisoheptadecanoyl-sn-glycerol 3-phosphate + ADP  (cytosol)
   Genes: peg_130

71. isoheptadecanoyl-glycerol-3-phosphate O-acyltransferase, EC 2.3.1.15
   Glycerol-3-phosphate + fa11coa -> CoA + 1-isoheptadecanoyl-sn-glycerol 3-phosphate  (cytosol)
   Genes: peg_815 and peg_1882

72. 12-methyl-tridecanoyl-ACP:[acyl-carrier-protein] transferase, EC 2.3.1.0
   CoA + 12-methyl-tridecanoyl-ACP <-> ACP + fa1coa  (cytosol)
   Genes: peg_1452

73. isotetradecanoyl-1-acylglycerol-3-phosphate O-acyltransferase, EC 2.3.1.51
   1-isotetradecanoyl-sn-glycerol 3-phosphate + fa1coa -> 1,2-diisotetradecanoyl-sn-glycerol 3-phosphate + CoA  (cytosol)
   Genes: peg_1385

74. isotetradecanoyl-phosphatidate cytidylyltransferase, EC 2.7.7.41
   1,2-diisotetradecanoyl-sn-glycerol 3-phosphate + CTP <-> CDP-1,2-diisotetradecanoylglycerol + PPi  (cytosol)
   Genes: peg_1855

75. isotetradecanoyl-CDPdiacylglycerol:sn-glycerol-3-phosphate 3-phosphatidyltransferase, EC 2.7.8.5
   Glycerol-3-phosphate + CDP-1,2-diisotetradecanoylglycerol <-> Diisotetradecanoylphosphatidylglycerophosphate + CMP  (cytosol)
   Genes: peg_325

76. isotetradecanoyl-Diacylglycerol kinase, EC 2.7.1.107
   ATP + 1,2-Diisotetradecanoyl-sn-glycerol <-> 1,2-diisotetradecanoyl-sn-glycerol 3-phosphate + ADP  (cytosol)
   Genes: peg_130

77. isotetradecanoyl-glycerol-3-phosphate O-acyltransferase, EC 2.3.1.15
   Glycerol-3-phosphate + fa1coa -> CoA + 1-isotetradecanoyl-sn-glycerol 3-phosphate  (cytosol)
   Genes: peg_815 and peg_1882

78. 12-methyl-tetra-decanoyl-ACP:[acyl-carrier-protein] transferase, EC 2.3.1.0
   12-methyl-tetra-decanoyl-ACP + CoA <-> ACP + fa4coa  (cytosol)
   Genes: peg_1452

79. anteisopentadecanoyl-1-acylglycerol-3-phosphate O-acyltransferase, EC 2.3.1.51
   1-anteisopentadecanoyl-sn-glycerol 3-phosphate + fa4coa -> 1,2-dianteisopentadecanoyl-sn-glycerol 3-phosphate + CoA  (cytosol)
   Genes: peg_1385

80. anteisopentadecanoyl-phosphatidate cytidylyltransferase, EC 2.7.7.41
   1,2-dianteisopentadecanoyl-sn-glycerol 3-phosphate + CTP <-> CDP-1,2-dianteisopentadecanoylglycerol + PPi  (cytosol)
   Genes: peg_1855

81. anteisopentadecanoyl-CDPdiacylglycerol:sn-glycerol-3-phosphate 3-phosphatidyltransferase, EC 2.7.8.5
   Glycerol-3-phosphate + CDP-1,2-dianteisopentadecanoylglycerol <-> CMP + Dianteisopentadecanoylphosphatidylglycerophosphate  (cytosol)
   Genes: peg_325

82. anteisopentadecanoyl-Diacylglycerol kinase, EC 2.7.1.107
   ATP + 1,2-Dianteisopentadecanoyl-sn-glycerol <-> 1,2-dianteisopentadecanoyl-sn-glycerol 3-phosphate + ADP  (cytosol)
   Genes: peg_130

83. anteisopentadecanoyl-glycerol-3-phosphate O-acyltransferase, EC 2.3.1.15
   Glycerol-3-phosphate + fa4coa -> 1-anteisopentadecanoyl-sn-glycerol 3-phosphate + CoA  (cytosol)
   Genes: peg_815 and peg_1882

84. 14-methyl-pentadecanoyl-ACP:[acyl-carrier-protein] transferase, EC 2.3.1.0
   14-methyl-pentadecanoyl-ACP + CoA <-> ACP + fa6coa  (cytosol)
   Genes: peg_1452

85. isohexadecanoyl-glycerol-3-phosphate O-acyltransferase, EC 2.3.1.15
   Glycerol-3-phosphate + fa6coa -> CoA + 1-isohexadecanoyl-sn-glycerol 3-phosphate  (cytosol)
   Genes: peg_815 and peg_1882

86. isohexadecanoyl-1-acylglycerol-3-phosphate O-acyltransferase, EC 2.3.1.51
   1-isohexadecanoyl-sn-glycerol 3-phosphate + fa6coa -> 1,2-diisohexadecanoyl-sn-glycerol 3-phosphate + CoA  (cytosol)
   Genes: peg_1385

87. isohexadecanoyl-phosphatidate cytidylyltransferase, EC 2.7.7.41
   1,2-diisohexadecanoyl-sn-glycerol 3-phosphate + CTP <-> CDP-1,2-diisohexadecanoylglycerol + PPi  (cytosol)
   Genes: peg_1855

88. isohexadecanoyl-CDPdiacylglycerol:sn-glycerol-3-phosphate 3-phosphatidyltransferase, EC 2.7.8.5
   Glycerol-3-phosphate + CDP-1,2-diisohexadecanoylglycerol <-> Diisohexadecanoylphosphatidylglycerophosphate + CMP  (cytosol)
   Genes: peg_325

89. isohexadecanoyl-Diacylglycerol kinase, EC 2.7.1.107
   1,2-Diisohexadecanoyl-sn-glycerol + ATP <-> 1,2-diisohexadecanoyl-sn-glycerol 3-phosphate + ADP  (cytosol)
   Genes: peg_130

90. tetradecanoyl-ACP:[acyl-carrier-protein] transferase
   CoA + Myristoyl-ACP <-> ACP + Myristoyl-CoA  (cytosol)
   Genes: peg_1452

91. myristoyl-1-acylglycerol-3-phosphate O-acyltransferase, EC 2.3.1.51
   Myristoyl-CoA + 1-tetradecanoyl-sn-glycerol 3-phosphate -> 1,2-ditetradecanoyl-sn-glycerol 3-phosphate + CoA  (cytosol)
   Genes: peg_1385

92. diacylglycerol kinase (n-C14:0), EC 2.7.1.107
   1,2-Diacyl-sn-glycerol ditetradecanoyl + ATP <-> 1,2-ditetradecanoyl-sn-glycerol 3-phosphate + ADP  (cytosol)
   Genes: peg_130

93. CDP-diacylglycerol synthetase (n-C14:0), EC 2.7.7.41
   1,2-ditetradecanoyl-sn-glycerol 3-phosphate + CTP <-> CDP-1,2-ditetradecanoylglycerol + PPi  (cytosol)
   Genes: peg_1855

94. Phosphatidylglycerol synthase (n-C14:0), EC 2.7.8.5
   Glycerol-3-phosphate + CDP-1,2-ditetradecanoylglycerol <-> CMP + Phosphatidylglycerophosphate ditetradecanoyl  (cytosol)
   Genes: peg_325

95. myristoyl-glycerol-3-phosphate O-acyltransferase, EC 2.3.1.15
   Glycerol-3-phosphate + Myristoyl-CoA -> CoA + 1-tetradecanoyl-sn-glycerol 3-phosphate  (cytosol)
   Genes: peg_815 and peg_1882

96. 1-tetradecanoyl-sn-glycerol 3-phosphate O-acyltransferase (n-C14:0), EC 2.3.1.51
   Myristoyl-ACP + 1-tetradecanoyl-sn-glycerol 3-phosphate -> 1,2-ditetradecanoyl-sn-glycerol 3-phosphate + ACP  (cytosol)
   Genes: peg_1385

97. stearyl-ACP:[acyl-carrier-protein] transferase, EC 2.3.1.3
   CoA + Octodecanoyl-ACP <-> ACP + strcoa  (cytosol)
   Genes: peg_1452

98. stearoyl-1-acylglycerol-3-phosphate O-acyltransferase, EC 2.3.1.51
   strcoa + 1-octadecanoyl-sn-glycerol 3-phosphate -> CoA + 1,2-dioctadecanoyl-sn-glycerol 3-phosphate  (cytosol)
   Genes: peg_1385

99. diacylglycerol kinase (n-C18:0), EC 2.7.1.107
   1,2-Diacyl-sn-glycerol dioctadecanoyl + ATP <-> ADP + 1,2-dioctadecanoyl-sn-glycerol 3-phosphate  (cytosol)
   Genes: peg_130

100. CDP-diacylglycerol synthetase (n-C18:0), EC 2.7.7.41
   1,2-dioctadecanoyl-sn-glycerol 3-phosphate + CTP <-> CDP-1,2-dioctadecanoylglycerol + PPi  (cytosol)
   Genes: peg_1855

101. Phosphatidylglycerol synthase (n-C18:0), EC 2.7.8.5
   Glycerol-3-phosphate + CDP-1,2-dioctadecanoylglycerol <-> Phosphatidylglycerophosphate dioctadecanoyl + CMP  (cytosol)
   Genes: peg_325

102. phosphatidylglycerol phosphate phosphatase (n-C18:0), EC 3.1.3.27
   Phosphatidylglycerophosphate dioctadecanoyl + H2O -> Phosphatidylglycerol dioctadecanoyl + Phosphate + H+  (cytosol)
   Genes: GAP

103. 2-methylpropionyl-CoA:[acyl-carrier-protein] transferase, EC 2.3.1.0
   ACP + Isobutyryl-CoA <-> CoA + isobutyryl-ACP  (cytosol)
   Genes: peg_1452

104. 2-methylpropionyl-ACP:malonyl-[acyl-carrier-protein] C-acyltransferase (decarboxylating), EC 2.3.1.0
   Malonyl-acyl-carrierprotein- + isobutyryl-ACP + H+ -> ACP + CO2 + 4-methyl-3-oxo-pentanoyl-ACP  (cytosol)
   Genes: peg_1454 and peg_1449

105. 4-methyl-3-oxo-pentanoyl-ACP:NADP+ oxidoreductase, EC 1.1.1.0
   H+ + NADPH + 4-methyl-3-oxo-pentanoyl-ACP <-> 4-methyl-3-hydroxy-pentanoyl-ACP + NADP  (cytosol)
   Genes: peg_1453

106. 4-methyl-3-hydroxy-pentanoyl-ACP hydro-lyase, EC 4.2.1.0
   4-methyl-3-hydroxy-pentanoyl-ACP <-> 4-methyl-trans-pent-2-enoyl-ACP + H2O  (cytosol)
   Genes: peg_1456

107. 5-methyl-3-oxo-hexanoyl-ACP:NADP+ oxidoreductase, EC 1.1.1.0
   5-methyl-3-oxo-hexanoyl-ACP + H+ + NADPH <-> 5-methyl-3-hydroxy-hexanoyl-ACP + NADP  (cytosol)
   Genes: peg_1453

108. 5-methyl-3-hydroxy-hexanoyl-ACP hydro-lyase, EC 4.2.1.0
   5-methyl-3-hydroxy-hexanoyl-ACP <-> 5-methyl-trans-hex-2-enoyl-ACP + H2O  (cytosol)
   Genes: peg_1456

109. 5-methyl-trans-hex-2-enoyl-ACP:NAD+ oxidoreductase (A-specific), EC 1.3.1.0
   5-methyl-trans-hex-2-enoyl-ACP + H+ + NADH -> NAD + 5-methyl-hexanoyl-ACP  (cytosol)
   Genes: GAP

110. 5-methyl-hexanoyl-ACP:malonyl-[acyl-carrier-protein] C-acyltransferase (decarboxylating), EC 2.3.1.0
   5-methyl-hexanoyl-ACP + Malonyl-acyl-carrierprotein- + H+ -> ACP + 7-methyl-3-oxo-octanoyl-ACP + CO2  (cytosol)
   Genes: peg_1454 and peg_1449

111. 7-methyl-3-oxo-octanoyl-ACP:NADP+ oxidoreductase, EC 1.1.1.0
   7-methyl-3-oxo-octanoyl-ACP + H+ + NADPH <-> 7-methyl-3-hydroxy-octanoyl-ACP + NADP  (cytosol)
   Genes: peg_1453

112. 7-methyl-3-hydroxy-octanoyl-ACP hydro-lyase, EC 4.2.1.0
   7-methyl-3-hydroxy-octanoyl-ACP <-> H2O + 7-methyl-trans-oct-2-enoyl-ACP  (cytosol)
   Genes: peg_1456

113. 7-methyl-trans-oct-2-enoyl-ACP:NAD+ oxidoreductase (A-specific), EC 1.3.1.0
   7-methyl-trans-oct-2-enoyl-ACP + H+ + NADH -> 7-methyl-octanoyl-ACP + NAD  (cytosol)
   Genes: GAP

114. 7-methyl-octanoyl-ACP:malonyl-[acyl-carrier-protein] C-acyltransferase (decarboxylating), EC 2.3.1.0
   7-methyl-octanoyl-ACP + Malonyl-acyl-carrierprotein- + H+ -> ACP + 9-methyl-3-oxo-decanoyl-ACP + CO2  (cytosol)
   Genes: peg_1454 and peg_1449

115. 9-methyl-3-oxo-decanoyl-ACP:NADP+ oxidoreductase, EC 1.1.1.0
   9-methyl-3-oxo-decanoyl-ACP + H+ + NADPH <-> NADP + 9-methyl-3-hydroxy-decanoyl-ACP  (cytosol)
   Genes: peg_1453

116. 9-methyl-3-hydroxy-decanoyl-ACP hydro-lyase, EC 4.2.1.0
   9-methyl-3-hydroxy-decanoyl-ACP <-> 9-methyl-trans-dec-2-enoyl-ACP + H2O  (cytosol)
   Genes: peg_1456

117. 9-methyl-trans-dec-2-enoyl-ACP:NAD+ oxidoreductase (A-specific), EC 1.3.1.0
   9-methyl-trans-dec-2-enoyl-ACP + H+ + NADH -> NAD + 9-methyl-decanoyl-ACP  (cytosol)
   Genes: GAP

118. 9-methyl-decanoyl-ACP:malonyl-[acyl-carrier-protein] C-acyltransferase (decarboxylating), EC 2.3.1.0
   Malonyl-acyl-carrierprotein- + 9-methyl-decanoyl-ACP + H+ -> ACP + CO2 + 11-methyl-3-oxo-dodecanoyl-ACP  (cytosol)
   Genes: peg_1454 and peg_1449

119. 11-methyl-3-oxo-dodecanoyl-ACP:NADP+ oxidoreductase, EC 1.1.1.0
   11-methyl-3-oxo-dodecanoyl-ACP + H+ + NADPH <-> 11-methyl-3-hydroxy-dodecanoyl-ACP + NADP  (cytosol)
   Genes: peg_1453

120. 11-methyl-3-hydroxy-dodecanoyl-ACP hydro-lyase, EC 4.2.1.0
   11-methyl-3-hydroxy-dodecanoyl-ACP <-> 11-methyl-trans-dodec-2-enoyl-ACP + H2O  (cytosol)
   Genes: peg_1456

121. 11-methyl-trans-dodec-2-enoyl-ACP:NAD+ oxidoreductase (A-specific), EC 1.3.1.0
   11-methyl-trans-dodec-2-enoyl-ACP + H+ + NADH -> NAD + 11-methyl-dodecanoyl-ACP  (cytosol)
   Genes: GAP

122. 11-methyl-dodecanoyl-ACP:malonyl-[acyl-carrier-protein] C-acyltransferase (decarboxylating), EC 2.3.1.0
   11-methyl-dodecanoyl-ACP + Malonyl-acyl-carrierprotein- + H+ -> ACP + 13-methyl-3-oxo-tetra-decanoyl-ACP + CO2  (cytosol)
   Genes: peg_1454 and peg_1449

123. 13-methyl-3-oxo-tetra-decanoyl-ACP:NADP+ oxidoreductase, EC 1.1.1.0
   13-methyl-3-oxo-tetra-decanoyl-ACP + H+ + NADPH <-> 13-methyl-3-hydroxy-tetra-decanoyl-ACP + NADP  (cytosol)
   Genes: peg_1453

124. 13-methyl-3-hydroxy-tetra-decanoyl-ACP hydro-lyase, EC 4.2.1.0
   13-methyl-3-hydroxy-tetra-decanoyl-ACP <-> H2O + 13-methyl-trans-tetra-dec-2-enoyl-ACP  (cytosol)
   Genes: peg_1456

125. 13-methyl-trans-tetra-dec-2-enoyl-ACP:NAD+ oxidoreductase (A-specific), EC 1.3.1.0
   H+ + 13-methyl-trans-tetra-dec-2-enoyl-ACP + NADH -> NAD + 13-methyl-tetra-decanoyl-ACP  (cytosol)
   Genes: GAP

126. 13-methyl-tetra-decanoyl-ACP:malonyl-[acyl-carrier-protein] C-acyltransferase (decarboxylating), EC 2.3.1.0
   13-methyl-tetra-decanoyl-ACP + Malonyl-acyl-carrierprotein- + H+ -> ACP + CO2 + 15-methyl-3-oxo-hexa-decanoyl-ACP  (cytosol)
   Genes: peg_1454 and peg_1449

127. 15-methyl-3-oxo-hexa-decanoyl-ACP:NADP+ oxidoreductase, EC 1.1.1.0
   15-methyl-3-oxo-hexa-decanoyl-ACP + H+ + NADPH <-> 15-methyl-3-hydroxy-hexa-decanoyl-ACP + NADP  (cytosol)
   Genes: peg_1453

128. 15-methyl-3-hydroxy-hexa-decanoyl-ACP hydro-lyase, EC 4.2.1.0
   15-methyl-3-hydroxy-hexa-decanoyl-ACP <-> H2O + 15-methyl-trans-hexa-dec-2-enoyl-ACP  (cytosol)
   Genes: peg_1456

129. 15-methyl-trans-hexa-dec-2-enoyl-ACP:NAD+ oxidoreductase (A-specific), EC 1.3.1.0
   H+ + NADH + 15-methyl-trans-hexa-dec-2-enoyl-ACP -> 15-methyl-hexa-decanoyl-ACP + NAD  (cytosol)
   Genes: GAP

130. 4-methyl-3-oxo-hexanoyl-ACP:NADP+ oxidoreductase, EC 1.1.1.0
   H+ + NADPH + 4-methyl-3-oxo-hexanoyl-ACP <-> NADP + 4-methyl-3-hydroxy-hexanoyl-ACP  (cytosol)
   Genes: peg_1453

131. 4-methyl-3-hydroxy-hexanoyl-ACP hydro-lyase, EC 4.2.1.0
   4-methyl-3-hydroxy-hexanoyl-ACP <-> H2O + 4-methyl-trans-hex-2-enoyl-ACP  (cytosol)
   Genes: peg_1456

132. 4-methyl-trans-hex-2-enoyl-ACP:NAD+ oxidoreductase (A-specific), EC 1.3.1.0
   H+ + 4-methyl-trans-hex-2-enoyl-ACP + NADH -> NAD + 4-methyl-hexanoyl-ACP  (cytosol)
   Genes: GAP

133. 4-methyl-hexanoyl-ACP:malonyl-[acyl-carrier-protein] C-acyltransferase (decarboxylating), EC 2.3.1.0
   Malonyl-acyl-carrierprotein- + H+ + 4-methyl-hexanoyl-ACP -> ACP + CO2 + 6-methyl-3-oxo-octanoyl-ACP  (cytosol)
   Genes: peg_1454 and peg_1449

134. 6-methyl-3-oxo-octanoyl-ACP:NADP+ oxidoreductase, EC 1.1.1.0
   H+ + NADPH + 6-methyl-3-oxo-octanoyl-ACP <-> 6-methyl-3-hydroxy-octanoyl-ACP + NADP  (cytosol)
   Genes: peg_1453